Nucleotides and nucleic acids in an organism or community that the file does not name
Subsystem of L_delbrueckii_subsp_delbrueckii (behzadk/ParaGEM), a genome-scale metabolic model of an organism or community that the file does not name. It holds 8 reactions and 6 genes.
The model file names no subsystems; reactions are grouped by the subsystem or pathway that their identifiers have in BiGG, VMH, KEGG or MetaCyc, so a group may be only a fragment of its pathway.

reaction | equation | compartment | EC | gene rule | PMID
ADADir: Deoxycytidine kinase | ATP + Deoxycytidine → ADP + DCMP + H+ | cytosol | 2.7.1.145, 2.7.1.213, 2.7.1.74 | KRK18939_1 | -
NADK1: NAD kinase  GTP | GTP + NAD+ → GDP + H+ + NADP+ | cytosol | 2.7.1.23 | KRK27431_1 | -
NADK2: NAD kinase  dATP | DATP + NAD+ → DADP + H+ + NADP+ | cytosol | 2.7.1.23 | KRK27431_1 | -
NADK3: NAD kinase  dGTP | DGTP + NAD+ → DGDP + H+ + NADP+ | cytosol | 2.7.1.23 | KRK27431_1 | -
NADK4: NAD kinase  dCTP | DCTP + NAD+ → DCDP + H+ + NADP+ | cytosol | 2.7.1.23 | KRK27431_1 | -
NADK5: NAD kinase  dTTP | DTTP + NAD+ → DTDP + H+ + NADP+ | cytosol | 2.7.1.23 | KRK27431_1 | -
PRFGS_1: Phosphoribosylformylglycinamidine synthase | ATP + N2-Formyl-N1-(5-phospho-D-ribosyl)glycinamide + L-Glutamine + H2O → ADP + 2-(Formamido)-N1-(5-phospho-D-ribosyl)acetamidine + L-Glutamate + 2 H+ + Phosphate | cytosol | 6.3.5.3 | KRK27558_1 and KRK27559_1 and KRK27561_1 | -
PRAIS_1: Phosphoribosylaminoimidazole synthetase | ATP + 2-(Formamido)-N1-(5-phospho-D-ribosyl)acetamidine → ADP + 5-amino-1-(5-phospho-D-ribosyl)imidazole + H+ + Phosphate | cytosol | 6.3.3.1 | KRK27564_1 | -